One subsystem of AGORA2 Enterococcus faecalis ERV65, a genome-scale metabolic model of Enterococcus faecalis ERV65, version 2.01: 6 reactions and 8 genes.

- H2O + O-Phospho-4-hydroxy-L-threonine -> 4-Hydroxy-L-threonine + phosphate in the cytosol. 4-Hydroxy-L-threonine synthase (EC 4.2.3.1), encoded by WP_002368976.1 or HMPREF1337_RS12735.
- 4-Hydroxy-L-threonine + H+ <-> 3-Aminopropane-1,2-diol + CO2 in the cytosol. 4-Hydroxy-L-threonine decarboxylase, encoded by WP_002355939.1.
- 4-Phospho-D-erythronate + NAD+ <-> H+ + NADH + 2-Oxo-3-hydroxy-4-phosphobutanoate in the cytosol. Erythronate 4-phosphate (4per) dehydrogenase (EC 1.1.1.290), encoded by 1134794.3.1999_4.peg or 1134794.3.980_4.peg.
- ATP + Pyridoxamine -> ADP + H+ + Pyridoxamine 5-phosphate in the cytosol. Pyridoxamine Kinase (EC 2.7.1.35), encoded by WP_002356734.1 or HMPREF1337_RS12730.
- ATP + Pyridoxal -> ADP + H+ + Pyridoxal 5-phosphate in the cytosol. Pyridoxal Kinase (EC 2.7.1.35), encoded by 1134794.3.2935_12.peg.
- ATP + Pyridoxine -> ADP + H+ + Pyridoxine 5-phosphate in the cytosol. Pyridoxine Kinase (EC 2.7.1.35), encoded by WP_002356734.1 or HMPREF1337_RS12730.

Genes: WP_002368976.1, HMPREF1337_RS12735, WP_002355939.1, 1134794.3.1999_4.peg, 1134794.3.980_4.peg, WP_002356734.1, HMPREF1337_RS12730, 1134794.3.2935_12.peg

Subsystem: Vitamin B6 metabolism